# De Novo Triacylglycerol Biosynthesis TG(22:5(4Z,7Z,10Z,13Z,16Z)/20:0/20:4(8Z,11Z,14Z,17Z)) (SMP0025467, PW026342)

Organism: Homo sapiens
Category: Metabolic

## Description
A triglyceride (TG, triacylglycerol, TAG, or triacylglyceride) is an ester derived from glycerol and three fatty acids. Triglycerides are the main constituents of body fat in humans and other animals, as well as vegetable fat. They are also present in the blood to enable the bidirectional transference of adipose fat and blood glucose from the liver, and are a major component of human skin oils. (Wikipedia) De novo biosynthesis of triglycerides is also known as the phosphatidic acid pathway, and it is mainly associated with the liver and adipose tissue. All membrane-localized enzymes are coloured dark green in the image. First, dihydroxyacetone phosphate (or glycerone phosphate) from glycolysis is used by the cytosolic enzyme glycerol-3-phosphate dehydrogenase [NAD(+)] to synthesize sn-glycerol 3-phosphate. Second, the mitochondrial outer membrane enzyme glycerol-3-phosphate acyltransferase esterifies an acyl-group to the sn-1 position of sn-glycerol 3-phosphate to form 1-acyl-sn-glycerol 3-phosphate (lysophosphatidic acid or LPA). The next three steps are localized to the endoplasmic reticulum membrane. The enzyme 1-acyl-sn-glycerol-3-phosphate acyltransferase converts LPA into phosphatidic acid (1,2-diacyl-sn-glycerol 3-phosphate) by esterifying an acyl-group to the sn-2 position of the glycerol backbone. Next, magnesium-dependent phosphatidate phosphatase catalyzes the conversion of phosphatidic acid into diacylglycerol. Last, the enzyme diacylglycerol O-acyltransferase synthesizes triacylglycerol from diacylglycerol and a fatty acyl-CoA.

## Proteins
Glycerol-3-phosphate acyltransferase 1, mitochondrial (GPAM, Q9HCL2); Glycerol-3-phosphate dehydrogenase [NAD(+)], cytoplasmic (GPD1, P21695); 1-acyl-sn-glycerol-3-phosphate acyltransferase alpha (AGPAT1, Q99943); Diacylglycerol O-acyltransferase 1 (DGAT1, O75907); Phosphatidate phosphatase LPIN1 (LPIN1, Q14693)

## Metabolites
Coenzyme A; DG(22:5(4Z,7Z,10Z,13Z,16Z)/20:0/0:0); Dihydroxyacetone phosphate; Eicosanoyl-CoA; Eicosatetraenoyl-CoA; Glycerol 3-phosphate; Hydrogen Ion; LPA(22:5(4Z,7Z,10Z,13Z,16Z)/0:0); NAD; NADH; Osbondoyl-CoA; PA(22:5(4Z,7Z,10Z,13Z,16Z)/20:0); Phosphate; TG(22:5(4Z,7Z,10Z,13Z,16Z)/20:0/20:4(8Z,11Z,14Z,17Z)); Water

## Reactions and transport
1. NADH + Dihydroxyacetone phosphate + Hydrogen Ion => NAD + Glycerol 3-phosphate; enzyme: Glycerol-3-phosphate dehydrogenase [NAD(+)], cytoplasmic (GPD1)
2. Osbondoyl-CoA + Glycerol 3-phosphate => Coenzyme A + LPA(22:5(4Z,7Z,10Z,13Z,16Z)/0:0); enzyme: Glycerol-3-phosphate acyltransferase 1, mitochondrial (GPAM)
3. Eicosanoyl-CoA + LPA(22:5(4Z,7Z,10Z,13Z,16Z)/0:0) => Coenzyme A + PA(22:5(4Z,7Z,10Z,13Z,16Z)/20:0); enzyme: 1-acyl-sn-glycerol-3-phosphate acyltransferase alpha (AGPAT1)
4. Water + PA(22:5(4Z,7Z,10Z,13Z,16Z)/20:0) => Phosphate + DG(22:5(4Z,7Z,10Z,13Z,16Z)/20:0/0:0); enzyme: Phosphatidate phosphatase LPIN1 (LPIN1)
5. Eicosatetraenoyl-CoA + DG(22:5(4Z,7Z,10Z,13Z,16Z)/20:0/0:0) => Coenzyme A + TG(22:5(4Z,7Z,10Z,13Z,16Z)/20:0/20:4(8Z,11Z,14Z,17Z)); enzyme: Diacylglycerol O-acyltransferase 1 (DGAT1)

## Linked pathways
Glycolysis via Dihydroxyacetone phosphate

## References
PMID 18238778, PMID 21873652, PMID 16214399, PMID 8944226, PMID 24549054, PMID 7772607, PMID 14702039, PMID 17974005